Adenine and Adenosine Salvage II (PW686782)

Organism: Campylobacter jejuni RM1221
Category: Metabolic
Propagated by homology from PW002071

Summary:
The salvage of adenine begins with adenine being transporter into the cytosol through a adeP hydrogen symporter. Once in the cytosol adenine is degraded by reacting with a ribose-1-phosphate through an adenosine phosphorylase resulting in the release of a phosphate and adenosine. Adenosine is then deaminated by reacting with water, a hydrogen ion and an adenosine deaminase resulting in the release of an ammonium and a inosine . Inosine can then be phosphorylated through an ATP driven inosine kinase resulting in the release of an ADP, a hydrogen ion and a IMP